Fatty acid degradation (mitochondrial) in Rhodotorula toruloides NP11 (part 1 of 3)
Subsystem of Rhodosporidium toruloides-GEM_v1.3.0 (SysBioChalmers/MESBcourse), a genome-scale metabolic model of Rhodotorula toruloides NP11. It holds 335 reactions and 18 genes.
The model file names no subsystems; reactions are grouped by the subsystem or pathway that their identifiers have in BiGG, VMH, KEGG or MetaCyc, so a group may be only a fragment of its pathway.

1. cytoplasmatic carnitine acyltransferase (C16:0), EC 2.3.1.7
   0.237195 prot_M7WLQ0 + (R)-carnitine + palmitoyl-CoA => O-palmitoylcarnitine + coenzyme A  (cytoplasm)
   Genes: RHTO_01903

2. fatty acylcarnitine transport (C16:0)
   O-palmitoylcarnitine [cytoplasm] + 0.0288728 prot_M7WMH0 [cytoplasm] + (R)-carnitine [mitochondrion] => O-palmitoylcarnitine [mitochondrion] + (R)-carnitine [cytoplasm]
   Genes: RHTO_01354

3. fatty acylcarnitine transport (C16:0) (reversible)
   O-palmitoylcarnitine [mitochondrion] + 0.0288728 prot_M7WMH0 [cytoplasm] + (R)-carnitine [cytoplasm] => O-palmitoylcarnitine [cytoplasm] + (R)-carnitine [mitochondrion]
   Genes: RHTO_01354

4. fatty acylcarnitine transport (C18:0)
   O-stearoylcarnitine [cytoplasm] + 0.0288728 prot_M7WMH0 [cytoplasm] + (R)-carnitine [mitochondrion] => O-stearoylcarnitine [mitochondrion] + (R)-carnitine [cytoplasm]
   Genes: RHTO_01354

5. fatty acylcarnitine transport (C18:0) (reversible)
   O-stearoylcarnitine [mitochondrion] + 0.0288728 prot_M7WMH0 [cytoplasm] + (R)-carnitine [cytoplasm] => O-stearoylcarnitine [cytoplasm] + (R)-carnitine [mitochondrion]
   Genes: RHTO_01354

6. fatty acylcarnitine transport (C20:0)
   O-icosanoylcarnitine [cytoplasm] + 0.0288728 prot_M7WMH0 [cytoplasm] + (R)-carnitine [mitochondrion] => O-icosanoylcarnitine [mitochondrion] + (R)-carnitine [cytoplasm]
   Genes: RHTO_01354

7. fatty acylcarnitine transport (C20:0) (reversible)
   O-icosanoylcarnitine [mitochondrion] + 0.0288728 prot_M7WMH0 [cytoplasm] + (R)-carnitine [cytoplasm] => O-icosanoylcarnitine [cytoplasm] + (R)-carnitine [mitochondrion]
   Genes: RHTO_01354

8. fatty acylcarnitine transport (C22:0)
   O-docosanoylcarnitine [cytoplasm] + 0.0288728 prot_M7WMH0 [cytoplasm] + (R)-carnitine [mitochondrion] => O-docosanoylcarnitine [mitochondrion] + (R)-carnitine [cytoplasm]
   Genes: RHTO_01354

9. fatty acylcarnitine transport (C22:0) (reversible)
   O-docosanoylcarnitine [mitochondrion] + 0.0288728 prot_M7WMH0 [cytoplasm] + (R)-carnitine [cytoplasm] => O-docosanoylcarnitine [cytoplasm] + (R)-carnitine [mitochondrion]
   Genes: RHTO_01354

10. fatty acylcarnitine transport (C24:0)
   O-tetracosanoylcarnitine [cytoplasm] + 0.0288728 prot_M7WMH0 [cytoplasm] + (R)-carnitine [mitochondrion] => O-tetracosanoylcarnitine [mitochondrion] + (R)-carnitine [cytoplasm]
   Genes: RHTO_01354

11. fatty acylcarnitine transport (C24:0) (reversible)
   O-tetracosanoylcarnitine [mitochondrion] + 0.0288728 prot_M7WMH0 [cytoplasm] + (R)-carnitine [cytoplasm] => O-tetracosanoylcarnitine [cytoplasm] + (R)-carnitine [mitochondrion]
   Genes: RHTO_01354

12. fatty acylcarnitine transport (C26:0)
   O-hexacosanoylcarnitine [cytoplasm] + 0.0288728 prot_M7WMH0 [cytoplasm] + (R)-carnitine [mitochondrion] => O-hexacosanoylcarnitine [mitochondrion] + (R)-carnitine [cytoplasm]
   Genes: RHTO_01354

13. fatty acylcarnitine transport (C26:0) (reversible)
   O-hexacosanoylcarnitine [mitochondrion] + 0.0288728 prot_M7WMH0 [cytoplasm] + (R)-carnitine [cytoplasm] => O-hexacosanoylcarnitine [cytoplasm] + (R)-carnitine [mitochondrion]
   Genes: RHTO_01354

14. mitochondrial carnitine acyltransferase (C26:0), EC 2.3.1.7
   O-hexacosanoylcarnitine [mitochondrion] + 0.211239 prot_M7WWV0 [cytoplasm] + 0.223383 prot_M7WYG5 [cytoplasm] + 0.21988 prot_M7XD32 [cytoplasm] + coenzyme A [mitochondrion] => hexacosanoyl-CoA [mitochondrion] + (R)-carnitine [mitochondrion]
   Genes: RHTO_01064 and RHTO_01341 and RHTO_00095

15. acyl-CoA oxidase (hexacosanoyl-CoA), EC 1.3.3.6
   hexacosanoyl-CoA [mitochondrion] + 0.208415 prot_M7XPW4 [cytoplasm] + FAD [mitochondrion] => trans-hexacos-2-enoyl-CoA [mitochondrion] + FADH2 [mitochondrion]
   Genes: RHTO_00397
   Rhea 48216; MetaNetX MNXR128766

16. 2-enoyl-CoA hydratase (3-hydroxyhexacosanoyl-CoA), EC 4.2.1.119
   trans-hexacos-2-enoyl-CoA [mitochondrion] + 0.00779874 prot_M7XA05 [cytoplasm] + H2O [mitochondrion] => (S)-3-hydroxyhexacosanoyl-CoA [mitochondrion]
   Genes: RHTO_02517

17. 2-enoyl-CoA hydratase (3-hydroxyhexacosanoyl-CoA) (reversible), EC 4.2.1.119
   (S)-3-hydroxyhexacosanoyl-CoA [mitochondrion] + 0.00779874 prot_M7XA05 [cytoplasm] => trans-hexacos-2-enoyl-CoA [mitochondrion] + H2O [mitochondrion]
   Genes: RHTO_02517

18. 2-enoyl-CoA hydratase (3-hydroxyhexacosanoyl-CoA), EC 4.2.1.119
   trans-hexacos-2-enoyl-CoA [mitochondrion] + 0.00770934 prot_M7X774 [cytoplasm] + H2O [mitochondrion] => (S)-3-hydroxyhexacosanoyl-CoA [mitochondrion]
   Genes: RHTO_04298

19. 2-enoyl-CoA hydratase (3-hydroxyhexacosanoyl-CoA) (reversible), EC 4.2.1.119
   (S)-3-hydroxyhexacosanoyl-CoA [mitochondrion] + 0.00770934 prot_M7X774 [cytoplasm] => trans-hexacos-2-enoyl-CoA [mitochondrion] + H2O [mitochondrion]
   Genes: RHTO_04298

20. 2-enoyl-CoA hydratase (3-hydroxyhexacosanoyl-CoA), EC 4.2.1.119
   trans-hexacos-2-enoyl-CoA [mitochondrion] + 0.00778662 prot_M7WMF3 [cytoplasm] + H2O [mitochondrion] => (S)-3-hydroxyhexacosanoyl-CoA [mitochondrion]
   Genes: RHTO_05407

21. 2-enoyl-CoA hydratase (3-hydroxyhexacosanoyl-CoA) (reversible), EC 4.2.1.119
   (S)-3-hydroxyhexacosanoyl-CoA [mitochondrion] + 0.00778662 prot_M7WMF3 [cytoplasm] => trans-hexacos-2-enoyl-CoA [mitochondrion] + H2O [mitochondrion]
   Genes: RHTO_05407

22. acyl-CoA oxidase (hexacosanoyl-CoA) (reversible), EC 1.3.3.6
   trans-hexacos-2-enoyl-CoA [mitochondrion] + 0.208415 prot_M7XPW4 [cytoplasm] + FADH2 [mitochondrion] => hexacosanoyl-CoA [mitochondrion] + FAD [mitochondrion]
   Genes: RHTO_00397
   Rhea 48216; MetaNetX MNXR128766

23. acyl-CoA oxidase (hexacosanoyl-CoA), EC 1.3.3.6
   hexacosanoyl-CoA [mitochondrion] + 0.170773 prot_M7WUJ6 [cytoplasm] + FAD [mitochondrion] => trans-hexacos-2-enoyl-CoA [mitochondrion] + FADH2 [mitochondrion]
   Genes: RHTO_01625
   Rhea 48216; MetaNetX MNXR128766

24. acyl-CoA oxidase (hexacosanoyl-CoA) (reversible), EC 1.3.3.6
   trans-hexacos-2-enoyl-CoA [mitochondrion] + 0.170773 prot_M7WUJ6 [cytoplasm] + FADH2 [mitochondrion] => hexacosanoyl-CoA [mitochondrion] + FAD [mitochondrion]
   Genes: RHTO_01625
   Rhea 48216; MetaNetX MNXR128766

25. acyl-CoA oxidase (hexacosanoyl-CoA), EC 1.3.3.6
   hexacosanoyl-CoA [mitochondrion] + 2.76991 prot_M7XJM1 [cytoplasm] + FAD [mitochondrion] => trans-hexacos-2-enoyl-CoA [mitochondrion] + FADH2 [mitochondrion]
   Genes: RHTO_03594
   Rhea 48216; MetaNetX MNXR128766

26. acyl-CoA oxidase (hexacosanoyl-CoA) (reversible), EC 1.3.3.6
   trans-hexacos-2-enoyl-CoA [mitochondrion] + 2.76991 prot_M7XJM1 [cytoplasm] + FADH2 [mitochondrion] => hexacosanoyl-CoA [mitochondrion] + FAD [mitochondrion]
   Genes: RHTO_03594
   Rhea 48216; MetaNetX MNXR128766

27. acyl-CoA oxidase (hexacosanoyl-CoA), EC 1.3.3.6
   hexacosanoyl-CoA [mitochondrion] + 0.233554 prot_M7X256 [cytoplasm] + FAD [mitochondrion] => trans-hexacos-2-enoyl-CoA [mitochondrion] + FADH2 [mitochondrion]
   Genes: RHTO_04579
   Rhea 48216; MetaNetX MNXR128766

28. acyl-CoA oxidase (hexacosanoyl-CoA) (reversible), EC 1.3.3.6
   trans-hexacos-2-enoyl-CoA [mitochondrion] + 0.233554 prot_M7X256 [cytoplasm] + FADH2 [mitochondrion] => hexacosanoyl-CoA [mitochondrion] + FAD [mitochondrion]
   Genes: RHTO_04579
   Rhea 48216; MetaNetX MNXR128766

29. acyl-CoA oxidase (hexacosanoyl-CoA), EC 1.3.3.6
   hexacosanoyl-CoA [mitochondrion] + 0.159772 prot_M7X3A8 [cytoplasm] + FAD [mitochondrion] => trans-hexacos-2-enoyl-CoA [mitochondrion] + FADH2 [mitochondrion]
   Genes: RHTO_04971
   Rhea 48216; MetaNetX MNXR128766

30. acyl-CoA oxidase (hexacosanoyl-CoA) (reversible), EC 1.3.3.6
   trans-hexacos-2-enoyl-CoA [mitochondrion] + 0.159772 prot_M7X3A8 [cytoplasm] + FADH2 [mitochondrion] => hexacosanoyl-CoA [mitochondrion] + FAD [mitochondrion]
   Genes: RHTO_04971
   Rhea 48216; MetaNetX MNXR128766

31. acyl-CoA oxidase (hexacosanoyl-CoA), EC 1.3.3.6
   hexacosanoyl-CoA [mitochondrion] + 0.212066 prot_M7WL19 [cytoplasm] + FAD [mitochondrion] => trans-hexacos-2-enoyl-CoA [mitochondrion] + FADH2 [mitochondrion]
   Genes: RHTO_05797
   Rhea 48216; MetaNetX MNXR128766

32. acyl-CoA oxidase (hexacosanoyl-CoA) (reversible), EC 1.3.3.6
   trans-hexacos-2-enoyl-CoA [mitochondrion] + 0.212066 prot_M7WL19 [cytoplasm] + FADH2 [mitochondrion] => hexacosanoyl-CoA [mitochondrion] + FAD [mitochondrion]
   Genes: RHTO_05797
   Rhea 48216; MetaNetX MNXR128766

33. acyl-CoA oxidase (hexacosanoyl-CoA), EC 1.3.3.6
   hexacosanoyl-CoA [mitochondrion] + 0.206571 prot_M7X450 [cytoplasm] + FAD [mitochondrion] => trans-hexacos-2-enoyl-CoA [mitochondrion] + FADH2 [mitochondrion]
   Genes: RHTO_05970
   Rhea 48216; MetaNetX MNXR128766

34. acyl-CoA oxidase (hexacosanoyl-CoA) (reversible), EC 1.3.3.6
   trans-hexacos-2-enoyl-CoA [mitochondrion] + 0.206571 prot_M7X450 [cytoplasm] + FADH2 [mitochondrion] => hexacosanoyl-CoA [mitochondrion] + FAD [mitochondrion]
   Genes: RHTO_05970
   Rhea 48216; MetaNetX MNXR128766

35. acyl-CoA oxidase (hexacosanoyl-CoA), EC 1.3.3.6
   hexacosanoyl-CoA [mitochondrion] + 0.181823 prot_M7XIH3 [cytoplasm] + FAD [mitochondrion] => trans-hexacos-2-enoyl-CoA [mitochondrion] + FADH2 [mitochondrion]
   Genes: RHTO_06738
   Rhea 48216; MetaNetX MNXR128766

36. acyl-CoA oxidase (hexacosanoyl-CoA) (reversible), EC 1.3.3.6
   trans-hexacos-2-enoyl-CoA [mitochondrion] + 0.181823 prot_M7XIH3 [cytoplasm] + FADH2 [mitochondrion] => hexacosanoyl-CoA [mitochondrion] + FAD [mitochondrion]
   Genes: RHTO_06738
   Rhea 48216; MetaNetX MNXR128766

37. 3-hydroxyacyl-CoA dehydrogenase (3-oxohexacosanoyl-CoA), EC 1.1.1.35
   (S)-3-hydroxyhexacosanoyl-CoA [mitochondrion] + 0.000214829 prot_M7WEV1 [cytoplasm] + NAD [mitochondrion] => 3-oxohexacosanoyl-CoA [mitochondrion] + H+ [mitochondrion] + NADH [mitochondrion]
   Genes: RHTO_05520

38. 3-hydroxyacyl-CoA dehydrogenase (3-oxohexacosanoyl-CoA) (reversible), EC 1.1.1.35
   3-oxohexacosanoyl-CoA [mitochondrion] + 0.0191661 prot_M7WEV1 [cytoplasm] + H+ [mitochondrion] + NADH [mitochondrion] => (S)-3-hydroxyhexacosanoyl-CoA [mitochondrion] + NAD [mitochondrion]
   Genes: RHTO_05520

39. acetyl-CoA C-acyltransferase (tetracosanoyl-CoA), EC 2.3.1.16
   3-oxohexacosanoyl-CoA [mitochondrion] + 0.783371 prot_M7Y0E0 [cytoplasm] + coenzyme A [mitochondrion] => tetracosanoyl-CoA [mitochondrion] + acetyl-CoA [mitochondrion]
   Genes: RHTO_00476
   MetaNetX MNXR124343

40. acetyl-CoA C-acyltransferase (tetracosanoyl-CoA) (reversible), EC 2.3.1.16
   tetracosanoyl-CoA [mitochondrion] + 8.28135 prot_M7Y0E0 [cytoplasm] + acetyl-CoA [mitochondrion] => 3-oxohexacosanoyl-CoA [mitochondrion] + coenzyme A [mitochondrion]
   Genes: RHTO_00476
   MetaNetX MNXR124343

41. acyl-CoA oxidase (tetracosanoyl-CoA), EC 1.3.3.6
   tetracosanoyl-CoA [mitochondrion] + 0.208415 prot_M7XPW4 [cytoplasm] + FAD [mitochondrion] => trans-tetracos-2-enoyl-CoA [mitochondrion] + FADH2 [mitochondrion]
   Genes: RHTO_00397

42. 2-enoyl-CoA hydratase (3-hydroxytetracosanoyl-CoA), EC 4.2.1.119
   trans-tetracos-2-enoyl-CoA [mitochondrion] + 0.00779874 prot_M7XA05 [cytoplasm] + H2O [mitochondrion] => (R)-3-hydroxytetracosanoyl-CoA [mitochondrion]
   Genes: RHTO_02517
   MetaNetX MNXR138742

43. 2-enoyl-CoA hydratase (3-hydroxytetracosanoyl-CoA) (reversible), EC 4.2.1.119
   (R)-3-hydroxytetracosanoyl-CoA [mitochondrion] + 0.00779874 prot_M7XA05 [cytoplasm] => trans-tetracos-2-enoyl-CoA [mitochondrion] + H2O [mitochondrion]
   Genes: RHTO_02517
   MetaNetX MNXR138742

44. 2-enoyl-CoA hydratase (3-hydroxytetracosanoyl-CoA), EC 4.2.1.119
   trans-tetracos-2-enoyl-CoA [mitochondrion] + 0.00770934 prot_M7X774 [cytoplasm] + H2O [mitochondrion] => (R)-3-hydroxytetracosanoyl-CoA [mitochondrion]
   Genes: RHTO_04298
   MetaNetX MNXR138742

45. 2-enoyl-CoA hydratase (3-hydroxytetracosanoyl-CoA) (reversible), EC 4.2.1.119
   (R)-3-hydroxytetracosanoyl-CoA [mitochondrion] + 0.00770934 prot_M7X774 [cytoplasm] => trans-tetracos-2-enoyl-CoA [mitochondrion] + H2O [mitochondrion]
   Genes: RHTO_04298
   MetaNetX MNXR138742

46. 2-enoyl-CoA hydratase (3-hydroxytetracosanoyl-CoA), EC 4.2.1.119
   trans-tetracos-2-enoyl-CoA [mitochondrion] + 0.00778662 prot_M7WMF3 [cytoplasm] + H2O [mitochondrion] => (R)-3-hydroxytetracosanoyl-CoA [mitochondrion]
   Genes: RHTO_05407
   MetaNetX MNXR138742

47. 2-enoyl-CoA hydratase (3-hydroxytetracosanoyl-CoA) (reversible), EC 4.2.1.119
   (R)-3-hydroxytetracosanoyl-CoA [mitochondrion] + 0.00778662 prot_M7WMF3 [cytoplasm] => trans-tetracos-2-enoyl-CoA [mitochondrion] + H2O [mitochondrion]
   Genes: RHTO_05407
   MetaNetX MNXR138742

48. acyl-CoA oxidase (tetracosanoyl-CoA) (reversible), EC 1.3.3.6
   trans-tetracos-2-enoyl-CoA [mitochondrion] + 0.208415 prot_M7XPW4 [cytoplasm] + FADH2 [mitochondrion] => tetracosanoyl-CoA [mitochondrion] + FAD [mitochondrion]
   Genes: RHTO_00397

49. acyl-CoA oxidase (tetracosanoyl-CoA), EC 1.3.3.6
   tetracosanoyl-CoA [mitochondrion] + 0.170773 prot_M7WUJ6 [cytoplasm] + FAD [mitochondrion] => trans-tetracos-2-enoyl-CoA [mitochondrion] + FADH2 [mitochondrion]
   Genes: RHTO_01625

50. acyl-CoA oxidase (tetracosanoyl-CoA) (reversible), EC 1.3.3.6
   trans-tetracos-2-enoyl-CoA [mitochondrion] + 0.170773 prot_M7WUJ6 [cytoplasm] + FADH2 [mitochondrion] => tetracosanoyl-CoA [mitochondrion] + FAD [mitochondrion]
   Genes: RHTO_01625

51. acyl-CoA oxidase (tetracosanoyl-CoA), EC 1.3.3.6
   tetracosanoyl-CoA [mitochondrion] + 2.76991 prot_M7XJM1 [cytoplasm] + FAD [mitochondrion] => trans-tetracos-2-enoyl-CoA [mitochondrion] + FADH2 [mitochondrion]
   Genes: RHTO_03594

52. acyl-CoA oxidase (tetracosanoyl-CoA) (reversible), EC 1.3.3.6
   trans-tetracos-2-enoyl-CoA [mitochondrion] + 2.76991 prot_M7XJM1 [cytoplasm] + FADH2 [mitochondrion] => tetracosanoyl-CoA [mitochondrion] + FAD [mitochondrion]
   Genes: RHTO_03594

53. acyl-CoA oxidase (tetracosanoyl-CoA), EC 1.3.3.6
   tetracosanoyl-CoA [mitochondrion] + 0.233554 prot_M7X256 [cytoplasm] + FAD [mitochondrion] => trans-tetracos-2-enoyl-CoA [mitochondrion] + FADH2 [mitochondrion]
   Genes: RHTO_04579

54. acyl-CoA oxidase (tetracosanoyl-CoA) (reversible), EC 1.3.3.6
   trans-tetracos-2-enoyl-CoA [mitochondrion] + 0.233554 prot_M7X256 [cytoplasm] + FADH2 [mitochondrion] => tetracosanoyl-CoA [mitochondrion] + FAD [mitochondrion]
   Genes: RHTO_04579

55. acyl-CoA oxidase (tetracosanoyl-CoA), EC 1.3.3.6
   tetracosanoyl-CoA [mitochondrion] + 0.159772 prot_M7X3A8 [cytoplasm] + FAD [mitochondrion] => trans-tetracos-2-enoyl-CoA [mitochondrion] + FADH2 [mitochondrion]
   Genes: RHTO_04971

56. acyl-CoA oxidase (tetracosanoyl-CoA) (reversible), EC 1.3.3.6
   trans-tetracos-2-enoyl-CoA [mitochondrion] + 0.159772 prot_M7X3A8 [cytoplasm] + FADH2 [mitochondrion] => tetracosanoyl-CoA [mitochondrion] + FAD [mitochondrion]
   Genes: RHTO_04971

57. acyl-CoA oxidase (tetracosanoyl-CoA), EC 1.3.3.6
   tetracosanoyl-CoA [mitochondrion] + 0.212066 prot_M7WL19 [cytoplasm] + FAD [mitochondrion] => trans-tetracos-2-enoyl-CoA [mitochondrion] + FADH2 [mitochondrion]
   Genes: RHTO_05797

58. acyl-CoA oxidase (tetracosanoyl-CoA) (reversible), EC 1.3.3.6
   trans-tetracos-2-enoyl-CoA [mitochondrion] + 0.212066 prot_M7WL19 [cytoplasm] + FADH2 [mitochondrion] => tetracosanoyl-CoA [mitochondrion] + FAD [mitochondrion]
   Genes: RHTO_05797

59. acyl-CoA oxidase (tetracosanoyl-CoA), EC 1.3.3.6
   tetracosanoyl-CoA [mitochondrion] + 0.206571 prot_M7X450 [cytoplasm] + FAD [mitochondrion] => trans-tetracos-2-enoyl-CoA [mitochondrion] + FADH2 [mitochondrion]
   Genes: RHTO_05970

60. acyl-CoA oxidase (tetracosanoyl-CoA) (reversible), EC 1.3.3.6
   trans-tetracos-2-enoyl-CoA [mitochondrion] + 0.206571 prot_M7X450 [cytoplasm] + FADH2 [mitochondrion] => tetracosanoyl-CoA [mitochondrion] + FAD [mitochondrion]
   Genes: RHTO_05970

61. acyl-CoA oxidase (tetracosanoyl-CoA), EC 1.3.3.6
   tetracosanoyl-CoA [mitochondrion] + 0.181823 prot_M7XIH3 [cytoplasm] + FAD [mitochondrion] => trans-tetracos-2-enoyl-CoA [mitochondrion] + FADH2 [mitochondrion]
   Genes: RHTO_06738

62. acyl-CoA oxidase (tetracosanoyl-CoA) (reversible), EC 1.3.3.6
   trans-tetracos-2-enoyl-CoA [mitochondrion] + 0.181823 prot_M7XIH3 [cytoplasm] + FADH2 [mitochondrion] => tetracosanoyl-CoA [mitochondrion] + FAD [mitochondrion]
   Genes: RHTO_06738

63. 3-hydroxyacyl-CoA dehydrogenase (3-oxotetracosanoyl-CoA), EC 1.1.1.35
   (R)-3-hydroxytetracosanoyl-CoA [mitochondrion] + 0.000214829 prot_M7WEV1 [cytoplasm] + NAD [mitochondrion] => 3-oxotetracosanoyl-CoA [mitochondrion] + H+ [mitochondrion] + NADH [mitochondrion]
   Genes: RHTO_05520

64. 3-hydroxyacyl-CoA dehydrogenase (3-oxotetracosanoyl-CoA) (reversible), EC 1.1.1.35
   3-oxotetracosanoyl-CoA [mitochondrion] + 0.0191661 prot_M7WEV1 [cytoplasm] + H+ [mitochondrion] + NADH [mitochondrion] => (R)-3-hydroxytetracosanoyl-CoA [mitochondrion] + NAD [mitochondrion]
   Genes: RHTO_05520

65. acetyl-CoA C-acyltransferase (docosanoyl-CoA), EC 2.3.1.16
   3-oxotetracosanoyl-CoA [mitochondrion] + 0.783371 prot_M7Y0E0 [cytoplasm] + coenzyme A [mitochondrion] => docosanoyl-CoA [mitochondrion] + acetyl-CoA [mitochondrion]
   Genes: RHTO_00476

66. acetyl-CoA C-acyltransferase (docosanoyl-CoA) (reversible), EC 2.3.1.16
   docosanoyl-CoA [mitochondrion] + 8.28135 prot_M7Y0E0 [cytoplasm] + acetyl-CoA [mitochondrion] => 3-oxotetracosanoyl-CoA [mitochondrion] + coenzyme A [mitochondrion]
   Genes: RHTO_00476

67. acyl-CoA oxidase (docosanoyl-CoA), EC 1.3.3.6
   docosanoyl-CoA [mitochondrion] + 0.208415 prot_M7XPW4 [cytoplasm] + FAD [mitochondrion] => trans-docos-2-enoyl-CoA [mitochondrion] + FADH2 [mitochondrion]
   Genes: RHTO_00397
   Rhea 47228; MetaNetX MNXR124477

68. 2-enoyl-CoA hydratase (3-hydroxydocosanoyl-CoA), EC 4.2.1.119
   trans-docos-2-enoyl-CoA [mitochondrion] + 0.00779874 prot_M7XA05 [cytoplasm] + H2O [mitochondrion] => (R)-3-hydroxydocosanoyl-CoA [mitochondrion]
   Genes: RHTO_02517
   Rhea 39187; MetaNetX MNXR103456

69. 2-enoyl-CoA hydratase (3-hydroxydocosanoyl-CoA) (reversible), EC 4.2.1.119
   (R)-3-hydroxydocosanoyl-CoA [mitochondrion] + 0.00779874 prot_M7XA05 [cytoplasm] => trans-docos-2-enoyl-CoA [mitochondrion] + H2O [mitochondrion]
   Genes: RHTO_02517
   Rhea 39187; MetaNetX MNXR103456

70. 2-enoyl-CoA hydratase (3-hydroxydocosanoyl-CoA), EC 4.2.1.119
   trans-docos-2-enoyl-CoA [mitochondrion] + 0.00770934 prot_M7X774 [cytoplasm] + H2O [mitochondrion] => (R)-3-hydroxydocosanoyl-CoA [mitochondrion]
   Genes: RHTO_04298
   Rhea 39187; MetaNetX MNXR103456

71. 2-enoyl-CoA hydratase (3-hydroxydocosanoyl-CoA) (reversible), EC 4.2.1.119
   (R)-3-hydroxydocosanoyl-CoA [mitochondrion] + 0.00770934 prot_M7X774 [cytoplasm] => trans-docos-2-enoyl-CoA [mitochondrion] + H2O [mitochondrion]
   Genes: RHTO_04298
   Rhea 39187; MetaNetX MNXR103456

72. 2-enoyl-CoA hydratase (3-hydroxydocosanoyl-CoA), EC 4.2.1.119
   trans-docos-2-enoyl-CoA [mitochondrion] + 0.00778662 prot_M7WMF3 [cytoplasm] + H2O [mitochondrion] => (R)-3-hydroxydocosanoyl-CoA [mitochondrion]
   Genes: RHTO_05407
   Rhea 39187; MetaNetX MNXR103456

73. 2-enoyl-CoA hydratase (3-hydroxydocosanoyl-CoA) (reversible), EC 4.2.1.119
   (R)-3-hydroxydocosanoyl-CoA [mitochondrion] + 0.00778662 prot_M7WMF3 [cytoplasm] => trans-docos-2-enoyl-CoA [mitochondrion] + H2O [mitochondrion]
   Genes: RHTO_05407
   Rhea 39187; MetaNetX MNXR103456

74. acyl-CoA oxidase (docosanoyl-CoA) (reversible), EC 1.3.3.6
   trans-docos-2-enoyl-CoA [mitochondrion] + 0.208415 prot_M7XPW4 [cytoplasm] + FADH2 [mitochondrion] => docosanoyl-CoA [mitochondrion] + FAD [mitochondrion]
   Genes: RHTO_00397
   Rhea 47228; MetaNetX MNXR124477

75. acyl-CoA oxidase (docosanoyl-CoA), EC 1.3.3.6
   docosanoyl-CoA [mitochondrion] + 0.170773 prot_M7WUJ6 [cytoplasm] + FAD [mitochondrion] => trans-docos-2-enoyl-CoA [mitochondrion] + FADH2 [mitochondrion]
   Genes: RHTO_01625
   Rhea 47228; MetaNetX MNXR124477

76. acyl-CoA oxidase (docosanoyl-CoA) (reversible), EC 1.3.3.6
   trans-docos-2-enoyl-CoA [mitochondrion] + 0.170773 prot_M7WUJ6 [cytoplasm] + FADH2 [mitochondrion] => docosanoyl-CoA [mitochondrion] + FAD [mitochondrion]
   Genes: RHTO_01625
   Rhea 47228; MetaNetX MNXR124477

77. acyl-CoA oxidase (docosanoyl-CoA), EC 1.3.3.6
   docosanoyl-CoA [mitochondrion] + 2.76991 prot_M7XJM1 [cytoplasm] + FAD [mitochondrion] => trans-docos-2-enoyl-CoA [mitochondrion] + FADH2 [mitochondrion]
   Genes: RHTO_03594
   Rhea 47228; MetaNetX MNXR124477

78. acyl-CoA oxidase (docosanoyl-CoA) (reversible), EC 1.3.3.6
   trans-docos-2-enoyl-CoA [mitochondrion] + 2.76991 prot_M7XJM1 [cytoplasm] + FADH2 [mitochondrion] => docosanoyl-CoA [mitochondrion] + FAD [mitochondrion]
   Genes: RHTO_03594
   Rhea 47228; MetaNetX MNXR124477

79. acyl-CoA oxidase (docosanoyl-CoA), EC 1.3.3.6
   docosanoyl-CoA [mitochondrion] + 0.233554 prot_M7X256 [cytoplasm] + FAD [mitochondrion] => trans-docos-2-enoyl-CoA [mitochondrion] + FADH2 [mitochondrion]
   Genes: RHTO_04579
   Rhea 47228; MetaNetX MNXR124477

80. acyl-CoA oxidase (docosanoyl-CoA) (reversible), EC 1.3.3.6
   trans-docos-2-enoyl-CoA [mitochondrion] + 0.233554 prot_M7X256 [cytoplasm] + FADH2 [mitochondrion] => docosanoyl-CoA [mitochondrion] + FAD [mitochondrion]
   Genes: RHTO_04579
   Rhea 47228; MetaNetX MNXR124477

81. acyl-CoA oxidase (docosanoyl-CoA), EC 1.3.3.6
   docosanoyl-CoA [mitochondrion] + 0.159772 prot_M7X3A8 [cytoplasm] + FAD [mitochondrion] => trans-docos-2-enoyl-CoA [mitochondrion] + FADH2 [mitochondrion]
   Genes: RHTO_04971
   Rhea 47228; MetaNetX MNXR124477

82. acyl-CoA oxidase (docosanoyl-CoA) (reversible), EC 1.3.3.6
   trans-docos-2-enoyl-CoA [mitochondrion] + 0.159772 prot_M7X3A8 [cytoplasm] + FADH2 [mitochondrion] => docosanoyl-CoA [mitochondrion] + FAD [mitochondrion]
   Genes: RHTO_04971
   Rhea 47228; MetaNetX MNXR124477

83. acyl-CoA oxidase (docosanoyl-CoA), EC 1.3.3.6
   docosanoyl-CoA [mitochondrion] + 0.212066 prot_M7WL19 [cytoplasm] + FAD [mitochondrion] => trans-docos-2-enoyl-CoA [mitochondrion] + FADH2 [mitochondrion]
   Genes: RHTO_05797
   Rhea 47228; MetaNetX MNXR124477

84. acyl-CoA oxidase (docosanoyl-CoA) (reversible), EC 1.3.3.6
   trans-docos-2-enoyl-CoA [mitochondrion] + 0.212066 prot_M7WL19 [cytoplasm] + FADH2 [mitochondrion] => docosanoyl-CoA [mitochondrion] + FAD [mitochondrion]
   Genes: RHTO_05797
   Rhea 47228; MetaNetX MNXR124477

85. acyl-CoA oxidase (docosanoyl-CoA), EC 1.3.3.6
   docosanoyl-CoA [mitochondrion] + 0.206571 prot_M7X450 [cytoplasm] + FAD [mitochondrion] => trans-docos-2-enoyl-CoA [mitochondrion] + FADH2 [mitochondrion]
   Genes: RHTO_05970
   Rhea 47228; MetaNetX MNXR124477

86. acyl-CoA oxidase (docosanoyl-CoA) (reversible), EC 1.3.3.6
   trans-docos-2-enoyl-CoA [mitochondrion] + 0.206571 prot_M7X450 [cytoplasm] + FADH2 [mitochondrion] => docosanoyl-CoA [mitochondrion] + FAD [mitochondrion]
   Genes: RHTO_05970
   Rhea 47228; MetaNetX MNXR124477

87. acyl-CoA oxidase (docosanoyl-CoA), EC 1.3.3.6
   docosanoyl-CoA [mitochondrion] + 0.181823 prot_M7XIH3 [cytoplasm] + FAD [mitochondrion] => trans-docos-2-enoyl-CoA [mitochondrion] + FADH2 [mitochondrion]
   Genes: RHTO_06738
   Rhea 47228; MetaNetX MNXR124477

88. acyl-CoA oxidase (docosanoyl-CoA) (reversible), EC 1.3.3.6
   trans-docos-2-enoyl-CoA [mitochondrion] + 0.181823 prot_M7XIH3 [cytoplasm] + FADH2 [mitochondrion] => docosanoyl-CoA [mitochondrion] + FAD [mitochondrion]
   Genes: RHTO_06738
   Rhea 47228; MetaNetX MNXR124477

89. 3-hydroxyacyl-CoA dehydrogenase (3-oxodocosanoyl-CoA), EC 1.1.1.35
   (R)-3-hydroxydocosanoyl-CoA [mitochondrion] + 0.000214829 prot_M7WEV1 [cytoplasm] + NAD [mitochondrion] => 3-oxodocosanoyl-CoA [mitochondrion] + H+ [mitochondrion] + NADH [mitochondrion]
   Genes: RHTO_05520

90. 3-hydroxyacyl-CoA dehydrogenase (3-oxodocosanoyl-CoA) (reversible), EC 1.1.1.35
   3-oxodocosanoyl-CoA [mitochondrion] + 0.0191661 prot_M7WEV1 [cytoplasm] + H+ [mitochondrion] + NADH [mitochondrion] => (R)-3-hydroxydocosanoyl-CoA [mitochondrion] + NAD [mitochondrion]
   Genes: RHTO_05520

91. acetyl-CoA C-acyltransferase (icosanoyl-CoA), EC 2.3.1.16
   3-oxodocosanoyl-CoA [mitochondrion] + 0.783371 prot_M7Y0E0 [cytoplasm] + coenzyme A [mitochondrion] => icosanoyl-CoA [mitochondrion] + acetyl-CoA [mitochondrion]
   Genes: RHTO_00476

92. acetyl-CoA C-acyltransferase (icosanoyl-CoA) (reversible), EC 2.3.1.16
   icosanoyl-CoA [mitochondrion] + 8.28135 prot_M7Y0E0 [cytoplasm] + acetyl-CoA [mitochondrion] => 3-oxodocosanoyl-CoA [mitochondrion] + coenzyme A [mitochondrion]
   Genes: RHTO_00476

93. acyl-CoA oxidase (icosanoyl-CoA), EC 1.3.3.6
   icosanoyl-CoA [mitochondrion] + 0.208415 prot_M7XPW4 [cytoplasm] + FAD [mitochondrion] => trans-icos-2-enoyl-CoA [mitochondrion] + FADH2 [mitochondrion]
   Genes: RHTO_00397

94. 2-enoyl-CoA hydratase (3-hydroxyicosanoyl-CoA), EC 4.2.1.119
   trans-icos-2-enoyl-CoA [mitochondrion] + 0.00779874 prot_M7XA05 [cytoplasm] + H2O [mitochondrion] => (R)-3-hydroxyicosanoyl-CoA [mitochondrion]
   Genes: RHTO_02517

95. 2-enoyl-CoA hydratase (3-hydroxyicosanoyl-CoA) (reversible), EC 4.2.1.119
   (R)-3-hydroxyicosanoyl-CoA [mitochondrion] + 0.00779874 prot_M7XA05 [cytoplasm] => trans-icos-2-enoyl-CoA [mitochondrion] + H2O [mitochondrion]
   Genes: RHTO_02517

96. 2-enoyl-CoA hydratase (3-hydroxyicosanoyl-CoA), EC 4.2.1.119
   trans-icos-2-enoyl-CoA [mitochondrion] + 0.00770934 prot_M7X774 [cytoplasm] + H2O [mitochondrion] => (R)-3-hydroxyicosanoyl-CoA [mitochondrion]
   Genes: RHTO_04298

97. 2-enoyl-CoA hydratase (3-hydroxyicosanoyl-CoA) (reversible), EC 4.2.1.119
   (R)-3-hydroxyicosanoyl-CoA [mitochondrion] + 0.00770934 prot_M7X774 [cytoplasm] => trans-icos-2-enoyl-CoA [mitochondrion] + H2O [mitochondrion]
   Genes: RHTO_04298

98. 2-enoyl-CoA hydratase (3-hydroxyicosanoyl-CoA), EC 4.2.1.119
   trans-icos-2-enoyl-CoA [mitochondrion] + 0.00778662 prot_M7WMF3 [cytoplasm] + H2O [mitochondrion] => (R)-3-hydroxyicosanoyl-CoA [mitochondrion]
   Genes: RHTO_05407

99. 2-enoyl-CoA hydratase (3-hydroxyicosanoyl-CoA) (reversible), EC 4.2.1.119
   (R)-3-hydroxyicosanoyl-CoA [mitochondrion] + 0.00778662 prot_M7WMF3 [cytoplasm] => trans-icos-2-enoyl-CoA [mitochondrion] + H2O [mitochondrion]
   Genes: RHTO_05407

100. acyl-CoA oxidase (icosanoyl-CoA) (reversible), EC 1.3.3.6
   trans-icos-2-enoyl-CoA [mitochondrion] + 0.208415 prot_M7XPW4 [cytoplasm] + FADH2 [mitochondrion] => icosanoyl-CoA [mitochondrion] + FAD [mitochondrion]
   Genes: RHTO_00397

101. acyl-CoA oxidase (icosanoyl-CoA), EC 1.3.3.6
   icosanoyl-CoA [mitochondrion] + 0.170773 prot_M7WUJ6 [cytoplasm] + FAD [mitochondrion] => trans-icos-2-enoyl-CoA [mitochondrion] + FADH2 [mitochondrion]
   Genes: RHTO_01625

102. acyl-CoA oxidase (icosanoyl-CoA) (reversible), EC 1.3.3.6
   trans-icos-2-enoyl-CoA [mitochondrion] + 0.170773 prot_M7WUJ6 [cytoplasm] + FADH2 [mitochondrion] => icosanoyl-CoA [mitochondrion] + FAD [mitochondrion]
   Genes: RHTO_01625

103. acyl-CoA oxidase (icosanoyl-CoA), EC 1.3.3.6
   icosanoyl-CoA [mitochondrion] + 2.76991 prot_M7XJM1 [cytoplasm] + FAD [mitochondrion] => trans-icos-2-enoyl-CoA [mitochondrion] + FADH2 [mitochondrion]
   Genes: RHTO_03594

104. acyl-CoA oxidase (icosanoyl-CoA) (reversible), EC 1.3.3.6
   trans-icos-2-enoyl-CoA [mitochondrion] + 2.76991 prot_M7XJM1 [cytoplasm] + FADH2 [mitochondrion] => icosanoyl-CoA [mitochondrion] + FAD [mitochondrion]
   Genes: RHTO_03594

105. acyl-CoA oxidase (icosanoyl-CoA), EC 1.3.3.6
   icosanoyl-CoA [mitochondrion] + 0.233554 prot_M7X256 [cytoplasm] + FAD [mitochondrion] => trans-icos-2-enoyl-CoA [mitochondrion] + FADH2 [mitochondrion]
   Genes: RHTO_04579

106. acyl-CoA oxidase (icosanoyl-CoA) (reversible), EC 1.3.3.6
   trans-icos-2-enoyl-CoA [mitochondrion] + 0.233554 prot_M7X256 [cytoplasm] + FADH2 [mitochondrion] => icosanoyl-CoA [mitochondrion] + FAD [mitochondrion]
   Genes: RHTO_04579

107. acyl-CoA oxidase (icosanoyl-CoA), EC 1.3.3.6
   icosanoyl-CoA [mitochondrion] + 0.159772 prot_M7X3A8 [cytoplasm] + FAD [mitochondrion] => trans-icos-2-enoyl-CoA [mitochondrion] + FADH2 [mitochondrion]
   Genes: RHTO_04971

108. acyl-CoA oxidase (icosanoyl-CoA) (reversible), EC 1.3.3.6
   trans-icos-2-enoyl-CoA [mitochondrion] + 0.159772 prot_M7X3A8 [cytoplasm] + FADH2 [mitochondrion] => icosanoyl-CoA [mitochondrion] + FAD [mitochondrion]
   Genes: RHTO_04971

109. acyl-CoA oxidase (icosanoyl-CoA), EC 1.3.3.6
   icosanoyl-CoA [mitochondrion] + 0.212066 prot_M7WL19 [cytoplasm] + FAD [mitochondrion] => trans-icos-2-enoyl-CoA [mitochondrion] + FADH2 [mitochondrion]
   Genes: RHTO_05797

110. acyl-CoA oxidase (icosanoyl-CoA) (reversible), EC 1.3.3.6
   trans-icos-2-enoyl-CoA [mitochondrion] + 0.212066 prot_M7WL19 [cytoplasm] + FADH2 [mitochondrion] => icosanoyl-CoA [mitochondrion] + FAD [mitochondrion]
   Genes: RHTO_05797

111. acyl-CoA oxidase (icosanoyl-CoA), EC 1.3.3.6
   icosanoyl-CoA [mitochondrion] + 0.206571 prot_M7X450 [cytoplasm] + FAD [mitochondrion] => trans-icos-2-enoyl-CoA [mitochondrion] + FADH2 [mitochondrion]
   Genes: RHTO_05970

112. acyl-CoA oxidase (icosanoyl-CoA) (reversible), EC 1.3.3.6
   trans-icos-2-enoyl-CoA [mitochondrion] + 0.206571 prot_M7X450 [cytoplasm] + FADH2 [mitochondrion] => icosanoyl-CoA [mitochondrion] + FAD [mitochondrion]
   Genes: RHTO_05970

113. acyl-CoA oxidase (icosanoyl-CoA), EC 1.3.3.6
   icosanoyl-CoA [mitochondrion] + 0.181823 prot_M7XIH3 [cytoplasm] + FAD [mitochondrion] => trans-icos-2-enoyl-CoA [mitochondrion] + FADH2 [mitochondrion]
   Genes: RHTO_06738

114. acyl-CoA oxidase (icosanoyl-CoA) (reversible), EC 1.3.3.6
   trans-icos-2-enoyl-CoA [mitochondrion] + 0.181823 prot_M7XIH3 [cytoplasm] + FADH2 [mitochondrion] => icosanoyl-CoA [mitochondrion] + FAD [mitochondrion]
   Genes: RHTO_06738

115. 3-hydroxyacyl-CoA dehydrogenase (3-oxoicosanoyl-CoA), EC 1.1.1.35
   (R)-3-hydroxyicosanoyl-CoA [mitochondrion] + 0.000214829 prot_M7WEV1 [cytoplasm] + NAD [mitochondrion] => 3-oxoicosanoyl-CoA [mitochondrion] + H+ [mitochondrion] + NADH [mitochondrion]
   Genes: RHTO_05520

116. 3-hydroxyacyl-CoA dehydrogenase (3-oxoicosanoyl-CoA) (reversible), EC 1.1.1.35
   3-oxoicosanoyl-CoA [mitochondrion] + 0.0191661 prot_M7WEV1 [cytoplasm] + H+ [mitochondrion] + NADH [mitochondrion] => (R)-3-hydroxyicosanoyl-CoA [mitochondrion] + NAD [mitochondrion]
   Genes: RHTO_05520

117. acetyl-CoA C-acyltransferase (stearoyl-CoA), EC 2.3.1.16
   3-oxoicosanoyl-CoA [mitochondrion] + 0.783371 prot_M7Y0E0 [cytoplasm] + coenzyme A [mitochondrion] => stearoyl-CoA [mitochondrion] + acetyl-CoA [mitochondrion]
   Genes: RHTO_00476

118. acetyl-CoA C-acyltransferase (stearoyl-CoA) (reversible), EC 2.3.1.16
   stearoyl-CoA [mitochondrion] + 8.28135 prot_M7Y0E0 [cytoplasm] + acetyl-CoA [mitochondrion] => 3-oxoicosanoyl-CoA [mitochondrion] + coenzyme A [mitochondrion]
   Genes: RHTO_00476